adenosine nucleotides degradation I in an organism or community that the file does not name
Subsystem of YL27 (AGStecher/OMM12-Resource), a genome-scale metabolic model of an organism or community that the file does not name. It holds 17 reactions and 2 genes.

reaction | equation | compartment | EC | gene rule | PMID
rxn00132_c0: Adenosine 5'-monophosphate phosphohydrolase | H2O + AMP => Phosphate + Adenosine | cytosol | 3.1.3.5 | QQR09555_1 | -
rxn00363_c0: Cytidine-5'-monophosphate phosphohydrolase | H2O + CMP => Phosphate + Cytidine | cytosol | 3.1.3.5 | QQR09555_1 | -
rxn00708_c0: Uridine 5'-monophosphate phosphohydrolase | H2O + UMP => Phosphate + Uridine | cytosol | 3.1.3.5 | QQR09555_1 | -
rxn00831_c0: Inosine 5'-monophosphate phosphohydrolase | H2O + IMP => Phosphate + Inosine | cytosol | 3.1.3.5 | QQR09555_1 | -
rxn00834_c0: IMP:NAD+ oxidoreductase | H2O + NAD + IMP <=> H+ + NADH + XMP | cytosol | 1.1.1.205, 1.2.1.14 | QQR09848_1 | -
rxn01961_c0: Xanthosine 5'-phosphate phosphohydrolase | H2O + XMP => Phosphate + Xanthosine | cytosol | 3.1.3.5 | QQR09555_1 | -
rxn00913_c0: Guanosine 5'-monophosphate phosphohydrolase | H2O + GMP => Phosphate + Guanosine | cytosol | 3.1.3.5 | QQR09555_1 | -
rxn01145_c0: Thymidylate 5'-phosphohydrolase | H2O + dTMP => Phosphate + Thymidine | cytosol | 3.1.3.5 | QQR09555_1 | -
rxn01218_c0: 2'-Deoxycytidine 5'-monophosphate phosphohydrolase | H2O + dCMP => Phosphate + Deoxycytidine | cytosol | 3.1.3.5 | QQR09555_1 | -
rxn01445_c0: 2'-Deoxyguanosine 5'-monophosphate phosphohydrolase | H2O + dGMP => Phosphate + Deoxyguanosine | cytosol | 3.1.3.5 | QQR09555_1 | -
rxn01507_c0: 2'-Deoxyadenosine 5'-monophosphate phosphohydrolase | H2O + dAMP => Phosphate + Deoxyadenosine | cytosol | 3.1.3.5 | QQR09555_1 | -
rxn01521_c0: 2'-Deoxyuridine 5'-monophosphate phosphohydrolase | H2O + dUMP => Phosphate + Deoxyuridine | cytosol | 3.1.3.5 | QQR09555_1 | -
rxn01670_c0: Nicotinamide ribonucleotide phosphohydrolase | H2O + Nicotinamide ribonucleotide => Phosphate + N-Ribosylnicotinamide | cytosol | 3.1.3.5 | QQR09555_1 | -
rxn02400_c0: Nicotinate D-ribonucleotide phosphohydrolase | H2O + Nicotinate ribonucleotide => Phosphate + Nicotinate D-ribonucleoside | cytosol | 3.1.3.5 | QQR09555_1 | -
rxn05050_c0: 5'-ribonucleotide phosphohydrolase | H2O + 5'-Ribonucleotide => H+ + Phosphate + Ribonucleoside | cytosol | 3.1.3.5 | QQR09555_1 | -
rxn09010_c0: 5'-nucleotidase (dIMP) | H2O + dIMP => Phosphate + Deoxyinosine | cytosol | 3.1.3.5 | QQR09555_1 | -
rxn11768_c0: 6-thioinosine 5'-monophosphate:NAD+ oxidoreductase | H2O + NAD + 6-Thioinosine 5'-monophosphate <=> H+ + NADH + 6-Thioxanthine 5'-monophosphate | cytosol | 1.1.1.205, 1.2.1.14 | QQR09848_1 | -

Genes: QQR09555_1, QQR09848_1